Carbon fixation in photosynthetic organisms in Chlamydophila pneumoniae CWL029
Subsystem of Path2Models BMID000000141287, a genome-scale metabolic model of Chlamydophila pneumoniae CWL029. It holds 19 reactions and 19 genes.
The model assigns no subsystems; reactions are grouped by the KEGG pathway of their KEGG reaction, so a group may be only a fragment of its pathway. Arrows are two-way because the pipeline did not curate directions.

1. D-fructose-1,6-bisphosphate D-glyceraldehyde-3-phosphate-lyase (glycerone-phosphate-forming), EC 4.1.2.13
   D-fructofuranose 1,6-bisphosphate(4-) ⇌ D-glyceraldehyde 3-phosphate + glycerone phosphate  (intracellular)
   Genes: CPn0281 or MetaCyc_GHEY_295_MONOMER

2. D-glyceraldehyde-3-phosphate:NAD+ oxidoreductase (phosphorylating), EC 1.2.1.12, 1.2.1.13, 1.2.1.59
   H(+) + NADH(2-) + 3-phosphonato-D-glyceroyl phosphate(4-) ⇌ D-glyceraldehyde 3-phosphate + NAD(+) + phosphate  (intracellular)
   Genes: CPn0624

3. D-glyceraldehyde-3-phosphate aldose-ketose-isomerase, EC 5.3.1.1
   glycerone phosphate ⇌ D-glyceraldehyde 3-phosphate  (intracellular)
   Genes: CPn1063 or MetaCyc_GHEY_1108_MONOMER

4. Sedoheptulose-7-phosphate:D-glyceraldehyde-3-phosphate glycolaldehyde transferase, EC 2.2.1.1
   sedoheptulose 7-phosphate(2-) + D-glyceraldehyde 3-phosphate ⇌ D-xylulose 5-phosphate(2-) + D-ribose 5-phosphate  (intracellular)
   Genes: CPn0893 or MetaCyc_GHEY_933_MONOMER

5. D-ribose-5-phosphate aldose-ketose-isomerase, EC 5.3.1.20, 5.3.1.6
   D-ribulose 5-phosphate(2-) ⇌ D-ribose 5-phosphate  (intracellular)
   Genes: CPn0141 or MetaCyc_GHEY_146_MONOMER

6. D-Ribulose-5-phosphate 3-epimerase, EC 5.1.3.1
   D-xylulose 5-phosphate(2-) ⇌ D-ribulose 5-phosphate(2-)  (intracellular)
   Genes: CPn0185 or MetaCyc_GHEY_193_MONOMER

7. D-Fructose 6-phosphate:D-glyceraldehyde-3-phosphate glycolaldehyde transferase, EC 2.2.1.1
   D-xylulose 5-phosphate(2-) + D-erythrose 4-phosphate(2-) ⇌ D-glyceraldehyde 3-phosphate + beta-D-fructofuranose 6-phosphate(2-)  (intracellular)
   Genes: CPn0893 or MetaCyc_GHEY_933_MONOMER

8. D-glyceraldehyde-3-phosphate:NADP+ oxidoreductase (phosphorylating), EC 1.2.1.13, 1.2.1.59
   H(+) + 3-phosphonato-D-glyceroyl phosphate(4-) + NADPH ⇌ NADP(+) + D-glyceraldehyde 3-phosphate + phosphate  (intracellular)
   Genes: CPn0624 or MetaCyc_GHEY_650_MONOMER

9. (S)-malate:NADP+ oxidoreductase, EC 1.1.1.299, 1.1.1.82
   H(+) + oxaloacetate + NADPH ⇌ NADP(+) + (S)-malate  (intracellular)
   Genes: CPn1028

10. (S)-malate:NAD+ oxidoreductase, EC 1.1.1.299, 1.1.1.37, 1.1.1.38
   H(+) + NADH(2-) + oxaloacetate ⇌ NAD(+) + (S)-malate  (intracellular)
   Genes: CPn1028 or MetaCyc_GHEY_1073_MONOMER

11. (S)-Malate:NADP+ oxidoreductase(oxaloacetate-decarboxylating), EC 1.1.1.38, 1.1.1.39, 1.1.1.40, 4.1.1.3
   CO(2) + pyruvate + NADPH ⇌ NADP(+) + (S)-malate  (intracellular)

12. (S)-malate:NAD+ oxidoreductase (decarboxylating), EC 1.1.1.38, 1.1.1.39, 1.1.1.40, 4.1.1.3
   NAD(+) + (S)-malate ⇌ NADH(2-) + CO(2) + pyruvate  (intracellular)

13. ATP:oxaloacetate carboxy-lyase (transphosphorylating;phosphoenolpyruvate-forming), EC 4.1.1.49
   CO(2) + ADP + phosphoenolpyruvate ⇌ ATP + oxaloacetate  (intracellular)
   Genes: CPn0851

14. L-Aspartate:2-oxoglutarate aminotransferase, EC 2.6.1.1
   oxaloacetate + L-glutamate ⇌ 2-oxoglutarate + L-aspartate(1-)  (intracellular)
   Genes: CPn0740

15. L-Alanine:2-oxoglutarate aminotransferase, EC 2.6.1.2
   pyruvate + L-glutamate ⇌ 2-oxoglutarate + L-alanine zwitterion  (intracellular)
   Genes: CPn0740

16. phosphate:oxaloacetate carboxy-lyase (adding phosphate;phosphoenolpyruvate-forming), EC 4.1.1.31
   H(+) + oxaloacetate + phosphate ⇌ CO(2) + H2O + phosphoenolpyruvate  (intracellular)
   Genes: CPn0851

17. D-Fructose-1,6-bisphosphate 1-phosphohydrolase, EC 3.1.3.11
   H2O + D-fructofuranose 1,6-bisphosphate(4-) ⇌ beta-D-fructofuranose 6-phosphate(2-) + phosphate  (intracellular)
   Genes: CPn0208

18. Sedoheptulose 1,7-bisphosphate D-glyceraldehyde-3-phosphate-lyase, EC 4.1.2.-, 4.1.2.13
   D-erythrose 4-phosphate(2-) + glycerone phosphate ⇌ sedoheptulose 1,7-bisphosphate(4-)  (intracellular)
   Genes: CPn0281

19. ATP:3-phospho-D-glycerate 1-phosphotransferase, EC 2.7.2.3
   3-phosphonato-D-glyceroyl phosphate(4-) + ADP ⇌ 3-phospho-D-glycerate + ATP  (intracellular)
   Genes: CPn0679 or MetaCyc_GHEY_706_MONOMER